Glutamate metabolism in Streptococcus pneumoniae NorthCarolina6A 23
Subsystem of AGORA2 Streptococcus pneumoniae NorthCarolina6A 23, a genome-scale metabolic model of Streptococcus pneumoniae NorthCarolina6A 23, version 2.01. It holds 6 reactions and 5 genes.

- D-Glutamate ⇌ L-glutamate in the cytosol. glutamate racemase (EC 5.1.1.3), encoded by 760887.3.1862.peg.
- 2-Oxoglutarate + L-alanine ⇌ L-glutamate + Pyruvate in the cytosol. L-Alanine Transaminase (EC 2.6.1.2), encoded by 760887.3.1986.peg.
- ATP + L-glutamate + Ammonium → ADP + L-glutamine + H+ + phosphate in the cytosol. Glutamine Synthetase (EC 6.3.1.2), encoded by 760887.3.557_18.peg.
- 2 L-glutamate + NADP+ ⇌ 2-Oxoglutarate + L-glutamine + H+ + NADPH in the cytosol. L-Glutamate:NADP+ oxidoreductase (transaminating) (EC 1.4.1.13), encoded by SPAR146_RS10810 and unknown gene.
- L-glutamate + H2O + NADP+ ⇌ 2-Oxoglutarate + H+ + NADPH + Ammonium in the cytosol. glutamate dehydrogenase (NADP) (EC 1.4.1.4), encoded by 760887.3.1327_8.peg.
- 1-Pyrroline-5-carboxylate + 2 H2O + NAD+ → L-glutamate + H+ + NADH in the cytosol. 1-pyrroline-5-carboxylate dehydrogenase (EC 1.5.1.12), no gene assigned.

Genes: 760887.3.1986.peg, 760887.3.557_18.peg, 760887.3.1327_8.peg, SPAR146_RS10810, 760887.3.1862.peg